De Novo Triacylglycerol Biosynthesis TG(22:5(4Z,7Z,10Z,13Z,16Z)/24:0/24:0) (SMP0077128, PW078144)

Organism: Bos taurus
Category: Metabolic

Summary
A triglyceride (TG, triacylglycerol, TAG, or triacylglyceride) is an ester derived from glycerol and three fatty acids. Triglycerides are the main constituents of body fat in humans and other animals, as well as vegetable fat. They are also present in the blood to enable the bidirectional transference of adipose fat and blood glucose from the liver, and are a major component of human skin oils (Wikipedia). De novo biosynthesis of triglycerides is also known as the phosphatidic acid pathway, and it is mainly associated with the liver and adipose tissue. All membrane-localized enzymes are coloured dark green in the image. First, dihydroxyacetone phosphate (or glycerone phosphate) from glycolysis is used by the cytosolic enzyme glycerol-3-phosphate dehydrogenase [NAD(+)] to synthesize sn-glycerol 3-phosphate. Second, the mitochondrial outer membrane enzyme glycerol-3-phosphate acyltransferase esterifies an acyl-group to the sn-1 position of sn-glycerol 3-phosphate to form 1-acyl-sn-glycerol 3-phosphate (lysophosphatidic acid or LPA). The next three steps are localized to the endoplasmic reticulum membrane. The enzyme 1-acyl-sn-glycerol-3-phosphate acyltransferase converts LPA into phosphatidic acid (1,2-diacyl-sn-glycerol 3-phosphate) by esterifying an acyl-group to the sn-2 position of the glycerol backbone. Next, magnesium-dependent phosphatidate phosphatase catalyzes the conversion of phosphatidic acid into diacylglycerol. Last, the enzyme diacylglycerol O-acyltransferase synthesizes triacylglycerol from diacylglycerol and a fatty acyl-CoA.

Steps
1. NADH + Dihydroxyacetone phosphate + Hydrogen Ion => NAD + Glycerol 3-phosphate; enzyme: Glycerol-3-phosphate dehydrogenase [NAD(+)], cytoplasmic (GPD1)
2. Osbondoyl-CoA + Glycerol 3-phosphate => Coenzyme A + LPA(22:5(4Z,7Z,10Z,13Z,16Z)/0:0); enzyme: Dihydroxyacetone phosphate acyltransferase (GNPAT)
3. Transport: LPA(22:5(4Z,7Z,10Z,13Z,16Z)/0:0) [Mitochondrial Outer Membrane] => LPA(22:5(4Z,7Z,10Z,13Z,16Z)/0:0) [Endoplasmic Reticulum Membrane]
4. Tetracosanoyl-CoA + LPA(22:5(4Z,7Z,10Z,13Z,16Z)/0:0) => Coenzyme A + PA(22:5(4Z,7Z,10Z,13Z,16Z)/24:0); enzyme: 1-acyl-sn-glycerol-3-phosphate acyltransferase alpha (AGPAT1)
5. Water + PA(22:5(4Z,7Z,10Z,13Z,16Z)/24:0) => DG(22:5(4Z,7Z,10Z,13Z,16Z)/24:0/0:0) + Phosphate; enzyme: Lipin 1 (LPIN1)
6. Tetracosanoyl-CoA + DG(22:5(4Z,7Z,10Z,13Z,16Z)/24:0/0:0) => Coenzyme A + TG(22:5(4Z,7Z,10Z,13Z,16Z)/24:0/24:0); enzyme: Diacylglycerol O-acyltransferase 1 (DGAT1)

Linked pathways
Glycolysis via Dihydroxyacetone phosphate

Proteins
Glycerol-3-phosphate dehydrogenase [NAD(+)], cytoplasmic (GPD1, Q5EA88); Dihydroxyacetone phosphate acyltransferase (GNPAT, A4IF87); Lipin 1 (LPIN1, E1BPE8); Diacylglycerol O-acyltransferase 1 (DGAT1, Q8MK44); 1-acyl-sn-glycerol-3-phosphate acyltransferase alpha (AGPAT1, Q95JH2)

Metabolites
Coenzyme A; DG(22:5(4Z,7Z,10Z,13Z,16Z)/24:0/0:0); Dihydroxyacetone phosphate; Glycerol 3-phosphate; Hydrogen Ion; LPA(22:5(4Z,7Z,10Z,13Z,16Z)/0:0); NAD; NADH; Osbondoyl-CoA; PA(22:5(4Z,7Z,10Z,13Z,16Z)/24:0); Phosphate; TG(22:5(4Z,7Z,10Z,13Z,16Z)/24:0/24:0); Tetracosanoyl-CoA; Water